AGORA 1.03 Pediococcus acidilactici DSM 20284: Squalene and cholesterol synthesis
Organism: Pediococcus acidilactici DSM 20284
5 reactions and 5 genes.

1. Hydroxymethylglutaryl CoA synthase (HMGCOAS), EC 2.3.3.10
   CoA + H+ + Hydroxymethylglutaryl-CoA <-> Acetoacetyl-CoA + Acetyl-CoA + H2O  (cytosol)
   Genes: 862514.3.peg.303

2. Mevalonate Kinase (ATP) Cytosol (MEVK1c)
   ATP + (R)-mevalonate -> (R)-5-phosphonatomevalonate(3-) + ADP + H+  (cytosol)
   Genes: 862514.3.peg.361

3. Phosphomevalonate Kinase, Cytosol (PMEVKc)
   (R)-5-phosphonatomevalonate(3-) + ATP -> (R)-5-Diphosphomevalonate + ADP  (cytosol)
   Genes: 862514.3.peg.359

4. Diphosphomevalonate Decarboxylase, Cytosol (DPMVDc)
   (R)-5-Diphosphomevalonate + ATP -> ADP + CO2 + Isopentenyl diphosphate + phosphate  (cytosol)
   Genes: 862514.3.peg.360

5. Isopentenyl-Diphosphate D-Isomerase (IPDDI), EC 5.3.3.2
   Isopentenyl diphosphate <-> Dimethylallyl diphosphate  (cytosol)
   Genes: 862514.3.peg.358

Genes: 862514.3.peg.360, 862514.3.peg.303, 862514.3.peg.358, 862514.3.peg.361, 862514.3.peg.359